Lactobacillus fermentum strain S13 (Tjmoutinho/Lactobacillus): Terpenoid backbone biosynthesis
Organism: Limosilactobacillus fermentum
9 reactions and 8 genes.
The model file names no subsystems; reactions are grouped by the subsystem or pathway that their identifiers have in BiGG, VMH, KEGG or MetaCyc, so a group may be only a fragment of its pathway.

- ATP + Mevalonic acid ⇌ ADP + H+ + 5-phosphomevalonate in the cytosol. ATP:(R)-mevalonate 5-phosphotransferase (EC 2.7.1.36), encoded by 1613_._138_._peg_._606 or 1613_._138_._peg_._693.
- ATP + H+ + 5-phosphomevalonate ⇌ ADP + 5-diphosphomevalonate in the cytosol. ATP:(R)-5-phosphomevalonate phosphotransferase (EC 2.7.4.2), encoded by 1613_._138_._peg_._604.
- ATP + 5-diphosphomevalonate → ADP + Phosphate + CO2 + Isopentenyldiphosphate in the cytosol. ATP:(R)-5-diphosphomevalonate carboxy-lyase (adding ATP; isopentenyl-diphosphate-forming) (EC 4.1.1.33), encoded by 1613_._138_._peg_._605.
- Isopentenyldiphosphate ⇌ DMAPP in the cytosol. Isopentenyl-diphosphate delta3-delta2-isomerase (EC 5.3.3.2), encoded by 1613_._138_._peg_._603.
- Isopentenyldiphosphate + DMAPP → PPi + H+ + Geranyldiphosphate in the cytosol. Dimethylallyl-diphosphate:isopentenyl-diphosphate (EC 2.5.1.1), encoded by 1613_._138_._peg_._432.
- Isopentenyldiphosphate + Geranyldiphosphate → PPi + H+ + Farnesyldiphosphate in the cytosol. Geranyl-diphosphate:isopentenyl-diphosphate geranyltrans-transferase (EC 2.5.1.10), encoded by 1613_._138_._peg_._432 or 1613_._138_._peg_._432.
- 8 Isopentenyldiphosphate + Farnesyldiphosphate ⇌ 8 PPi + 8 H+ + Bactoprenyl diphosphate in the cytosol. Undecaprenyl diphosphate synthase (EC 2.5.1.31), encoded by 1613_._138_._peg_._1381.
- 3 Isopentenyldiphosphate + Farnesyldiphosphate → 3 PPi + 3 H+ + all-trans-Hexaprenyl diphosphate in the cytosol. (2E,6E)-farnesyl-diphosphate:isopentenyl-diphosphate farnesyltranstransferase (adding 3 isopentenyl units) (EC 2.5.1.83), no gene assigned.
- 2 NAD + CoA + Mevalonic acid ⇌ 2 NADH + 2 H+ + HMG-CoA in the cytosol. (R)-Mevalonate:NAD+ oxidoreductase (CoA-acetylating) (EC 1.1.1.88), encoded by 1613_._138_._peg_._1422.